Methionine Metabolism in an organism or community that the file does not name
Subsystem of SRR9274653.asm1 (Gibbons-Lab/2021_microbiome_course_data), a genome-scale metabolic model of an organism or community that the file does not name. It holds 30 reactions and 16 genes.
The model file names no subsystems; reactions are grouped by the subsystem or pathway that their identifiers have in BiGG, VMH, KEGG or MetaCyc, so a group may be only a fragment of its pathway.

1. Acireductone dioxygenase (ARD_1), EC 1.13.11.54
   1,2-Dihydroxy-5-(methylthio)pent-1-en-3-one + O2 => 4-Methylthio-2-oxobutanoate + Formate + H+  (cytosol)

2. Methionine transaminase (ARAT), EC 2.6.1.5, 2.6.1.57
   4-Methylthio-2-oxobutanoate + L-Glutamate <=> 2-Oxoglutarate + H+ + L-Methionine  (cytosol)
   Genes: k141_0_257

3. Methionine adenosyltransferase (METAT), EC 2.5.1.6
   ATP + H2O + L-Methionine => S-Adenosyl-L-methionine + Phosphate + Diphosphate  (cytosol)
   Genes: k141_30_358

4. Cytosine 5 methyltransferase (CYTOM), EC 2.1.1.37
   S-Adenosyl-L-methionine + Cytosine <=> 5-Methylcytosine + S-Adenosyl-L-homocysteine + H+  (cytosol)
   Genes: k141_19_74

5. S-adenosylhomocysteine nucleosidase (AHCYSNS), EC 3.2.2.9
   S-Adenosyl-L-homocysteine + H2O => Adenine + S-Ribosyl-L-homocysteine  (cytosol)
   Genes: k141_0_287 or k141_30_405

6. S-ribosylhomocysteine cleavage enzyme (RHCCE), EC 4.4.1.21
   S-Ribosyl-L-homocysteine => 4,5-dihydroxy-2,3-pentanedione + L-Homocysteine  (cytosol)
   Genes: k141_30_409

7. 4,5-dihydroxy-2,3-pentanedione cyclization (spontaneous) (DHPTDCs2)
   4,5-dihydroxy-2,3-pentanedione => (2R,4S)-2-methyl-2,4-dihydroxydihydrofuran-3-one  (cytosol)
   Genes: none (spontaneous)

8. (2R,4S)-2-methyl-2,3,3,4-tetrahydroxytetrahydrofuran synthesis (spontaneous) (MTHTHFSs)
   H2O + (2R,4S)-2-methyl-2,4-dihydroxydihydrofuran-3-one => (2R,4S)-2-methyl-2,3,3,4-tetrahydroxytetrahydrofuran  (cytosol)
   Genes: none (spontaneous)

9. Adenosylhomocysteinase (AHCi), EC 3.3.1.1
   S-Adenosyl-L-homocysteine + H2O <=> Adenosine + L-Homocysteine  (cytosol)

10. Cystathionine beta synthase (CYSTS), EC 4.2.1.22
   L-Homocysteine + L-Serine => L-Cystathionine + H2O  (cytosol)
   Genes: k141_30_412

11. Cystathionine g lyase (CYSTGL), EC 4.4.1.1
   L-Cystathionine + H2O => 2-Oxobutanoate + L-Cysteine + Ammonium  (cytosol)
   Genes: k141_30_393 or k141_30_411 or k141_30_498

12. Metb1 (rev) (METB1), EC 2.5.1.48
   O Acetyl L homoserine + L-Cysteine <=> Acetate + L-Cystathionine + H+  (cytosol)
   Genes: k141_30_393 or k141_30_411

13. HCYSS2
   Acetate + H+ + L-Homocysteine + Sulfite + Oxidized thioredoxin => O Acetyl L homoserine + Reduced thioredoxin + Thiosulfate  (cytosol)
   Genes: k141_30_292

14. O acetylhomoserine  thiol  lyase (AHSERL), EC 2.5.1.49
   O Acetyl L homoserine + Methanethiol => Acetate + H+ + L-Methionine  (cytosol)
   Genes: k141_30_292 or (k141_30_412 and k141_30_498)

15. Methionine g lyase (METGL), EC 4.4.1.11
   H2O + L-Methionine => 2-Oxobutanoate + Methanethiol + Ammonium  (cytosol)
   Genes: k141_30_292 or k141_30_393 or k141_30_411

16. MS_1
   L-Homocysteine + 5 Methyltetrahydropteroyltri L glutamate C25H36N8O12 <=> Tetrahydropteroyltri L glutamate C24H34N8O12 + L-Methionine  (cytosol)
   Genes: k141_28_68

17. O acetylhomoserine  thiol  lyase (AHSERL2), EC 2.5.1.49
   O Acetyl L homoserine + Hydrogen sulfide => Acetate + H+ + L-Homocysteine  (cytosol)
   Genes: k141_30_292 or k141_30_411 or k141_30_498

18. Homocysteine S-methyltransferase (HCYSMT), EC 2.1.1.10
   S-Adenosyl-L-methionine + L-Homocysteine => S-Adenosyl-L-homocysteine + H+ + L-Methionine  (cytosol)
   Genes: k141_23_143

19. Homocysteine Methyltransferase (HCYSMT2), EC 2.1.1.10
   L-Homocysteine + S-Methyl-L-methionine => H+ + 2 L-Methionine  (cytosol)

20. Methionine synthase (METS), EC 2.1.1.13
   5-Methyltetrahydrofolate + L-Homocysteine => H+ + L-Methionine + 5,6,7,8-Tetrahydrofolate  (cytosol)
   Genes: k141_30_57

21. 5 methyltetrahydropteroyltriglutamate homocysteine S methyltransferase (MHPGLUT), EC 2.1.1.14
   L-Homocysteine + 5 Methyltetrahydropteroyltri L glutamate C25H36N8O12 => Tetrahydropteroyltri L glutamate C24H34N8O12 + L-Methionine  (cytosol)
   Genes: k141_30_57

22. O succinylhomoserine lyase  H2S (SHSL2), EC 2.5.1.-, 2.5.1.48
   Hydrogen sulfide + O-Succinyl-L-homoserine <=> L-Homocysteine + Succinate + H+  (cytosol)
   Genes: k141_30_292 or k141_30_393

23. O-succinylhomoserine lyase (H2S) (SHSL2r), EC 2.5.1.-, 2.5.1.48
   Hydrogen sulfide + O-Succinyl-L-homoserine <=> H+ + L-Homocysteine + Succinate  (cytosol)
   Genes: k141_30_292 or k141_30_411

24. L-methionine-S-oxide reductase (METSOXR1), EC 1.8.4.13, 1.8.4.14
   L-Methionine Sulfoxide + Reduced thioredoxin => H2O + L-Methionine + Oxidized thioredoxin  (cytosol)

25. L-methionine-R-sulfoxide reductase (METSOXR2), EC 1.8.4.14
   L-methionine-R-sulfoxide + Reduced thioredoxin => H2O + L-Methionine + Oxidized thioredoxin  (cytosol)

26. Cystathionine b-lyase (CYSTL), EC 4.4.1.8
   L-Cystathionine + H2O => L-Homocysteine + Ammonium + Pyruvate  (cytosol)
   Genes: k141_30_244 or k141_30_393 or k141_30_411

27. O-succinylhomoserine lyase (L-cysteine) (SHSL1), EC 2.5.1.48
   L-Cysteine + O-Succinyl-L-homoserine => L-Cystathionine + H+ + Succinate  (cytosol)
   Genes: k141_30_292 or k141_30_393 or k141_30_411 or k141_30_498

28. Homoserine O trans acetylase (HSERTA), EC 2.3.1.31
   Acetyl-CoA + L-Homoserine => O Acetyl L homoserine + CoA  (cytosol)
   Genes: k141_20_53 or k141_30_292

29. Homoserine O-succinyltransferase (HSST), EC 2.3.1.46
   L-Homoserine + Succinyl-CoA => CoA + O-Succinyl-L-homoserine  (cytosol)
   Genes: k141_20_53

30. O succinylhomoserine lyase  elimination   reversible (SHSL4r), EC 2.5.1.48, 4.2.99.9
   H2O + O-Succinyl-L-homoserine => 2-Oxobutanoate + H+ + Ammonium + Succinate  (cytosol)
   Genes: k141_30_393 or k141_30_411

Genes: k141_0_287, k141_30_405, k141_30_292, k141_30_412, k141_30_498, k141_30_411, k141_0_257, k141_30_393, k141_30_244, k141_19_74, k141_23_143, k141_20_53, k141_30_358, k141_30_57, k141_28_68, k141_30_409